One subsystem of R_gnavus (behzadk/ParaGEM), a genome-scale metabolic model of an organism or community that the file does not name: 31 reactions and 20 genes.
The model file names no subsystems; reactions are grouped by the subsystem or pathway that their identifiers have in BiGG, VMH, KEGG or MetaCyc, so a group may be only a fragment of its pathway.

1. Acetaldehyde reversible transport
   Acetaldehyde [extracellular space] ⇌ Acetaldehyde [cytosol]
   Genes: none (spontaneous)

2. N-acetyl-D-mannosamine transport via PTS
   Phosphoenolpyruvate [cytosol] + N-Acetyl-D-mannosamine [extracellular space] → N-Acetyl-D-mannosamine 6-phosphate [cytosol] + Pyruvate [cytosol]
   Genes: EDN76903_1 and EDN78231_1 and EDN78232_1 and EDN79161_1 and EDN79162_1

3. N-acetylneuraminate proton symport
   N-Acetylneuraminate [extracellular space] + H+ [extracellular space] → N-Acetylneuraminate [cytosol] + H+ [cytosol]

4. Acetate reversible transport via proton symport
   Acetate [extracellular space] + H+ [extracellular space] ⇌ Acetate [cytosol] + H+ [cytosol]

5. L alanine reversible transport via proton symport
   L-Alanine [extracellular space] + H+ [extracellular space] ⇌ L-Alanine [cytosol] + H+ [cytosol]
   Genes: EDN76968_1

6. Alanine-Sodium symporter
   L-Alanine [extracellular space] + Sodium [extracellular space] → L-Alanine [cytosol] + Sodium [cytosol]
   Genes: EDN76185_1

7. Benzoate transport (diffusion)
   Benzoate [extracellular space] ⇌ Benzoate [cytosol]
   Genes: none (spontaneous)

8. Lysine/Cadaverine antiporter
   1,5-Diaminopentane [cytosol] + H+ [extracellular space] + L-Lysine [extracellular space] → H+ [cytosol] + L-Lysine [cytosol] + 1,5-Diaminopentane [extracellular space]

9. CO2 transporter via diffusion
   CO2 [extracellular space] ⇌ CO2 [cytosol]
   Genes: none (spontaneous)

10. CO transporter via diffusion
   Carbon monoxide [cytosol] ⇌ Carbon monoxide [extracellular space]

11. Deoxycytidine transport in via proton symport
   Deoxycytidine [extracellular space] + H+ [extracellular space] → Deoxycytidine [cytosol] + H+ [cytosol]

12. Deoxyribose transport via ABC system
   ATP [cytosol] + H2O [cytosol] + Deoxyribose [extracellular space] → ADP [cytosol] + H+ [cytosol] + Phosphate [cytosol] + Deoxyribose [cytosol]
   Genes: EDN77783_1 and EDN77784_1 and EDN77785_1 and EDN77786_1

13. Ethanolamine transport via diffusion  extracellular
   Ethanolamine [extracellular space] ⇌ Ethanolamine [cytosol]

14. Formate transport via diffusion
   Formate [extracellular space] ⇌ Formate [cytosol]

15. Fructose transport via PEP:Pyr PTS (f6p generating)
   Phosphoenolpyruvate [cytosol] + D-Fructose [extracellular space] → D-Fructose 6-phosphate [cytosol] + Pyruvate [cytosol]
   Genes: EDN76903_1 and EDN78231_1 and EDN78232_1 and EDN79161_1 and EDN79162_1

16. L-fucose transport via proton symport
   L-Fucose [extracellular space] + H+ [extracellular space] ⇌ L-Fucose [cytosol] + H+ [cytosol]

17. Guanine reversible transport via proton symport
   Guanine [extracellular space] + H+ [extracellular space] → Guanine [cytosol] + H+ [cytosol]
   Genes: EDN77707_1

18. H2O transport via diffusion
   H2O [extracellular space] ⇌ H2O [cytosol]
   Genes: none (spontaneous)

19. H2St
   Hydrogen sulfide [extracellular space] ⇌ Hydrogen sulfide [cytosol]
   Genes: none (spontaneous)

20. Hypoxanthine reversible transport via proton symport
   H+ [extracellular space] + Hypoxanthine [extracellular space] → H+ [cytosol] + Hypoxanthine [cytosol]
   Genes: EDN77707_1

21. Potassium reversible transport  via proton symport
   H+ [extracellular space] + Potassium [extracellular space] → H+ [cytosol] + Potassium [cytosol]
   Genes: EDN76192_1 or EDN76890_1 or (EDN76326_1 and EDN76890_1)

22. Lactose transport via proton symport
   H+ [extracellular space] + Lactose [extracellular space] ⇌ H+ [cytosol] + Lactose [cytosol]

23. Melibiose transport in via symport
   H+ [extracellular space] + Melibiose [extracellular space] → H+ [cytosol] + Melibiose [cytosol]
   Genes: EDN76482_1

24. Sodium proton antiporter  HNA is 11
   Sodium [cytosol] + H+ [extracellular space] → H+ [cytosol] + Sodium [extracellular space]
   Genes: EDN76259_1

25. Ammonia reversible transport
   Ammonium [extracellular space] ⇌ Ammonium [cytosol]
   Genes: EDN76248_1 (can also be spontaneous)

26. NMN permease
   NMN [extracellular space] → NMN [cytosol]
   Genes: EDN77531_1

27. Nmntp
   H+ [extracellular space] + NMN [extracellular space] → H+ [cytosol] + NMN [cytosol]
   Genes: EDN77531_1

28. Phosphate reversible transport via symport
   H+ [extracellular space] + Phosphate [extracellular space] ⇌ H+ [cytosol] + Phosphate [cytosol]
   Genes: EDN76324_1

29. Spermidine transport out via proton antiport
   Spermidine [cytosol] + H+ [extracellular space] → H+ [cytosol] + Spermidine [extracellular space]

30. Succinate transport out via proton antiport
   Succinate [cytosol] + H+ [extracellular space] → H+ [cytosol] + Succinate [extracellular space]

31. Urea transport via facilitate diffusion
   Urea [extracellular space] ⇌ Urea [cytosol]

Genes: EDN76903_1, EDN78231_1, EDN78232_1, EDN79161_1, EDN79162_1, EDN76968_1, EDN76185_1, EDN77783_1, EDN77784_1, EDN77785_1, EDN77786_1, EDN77707_1, EDN76192_1, EDN76890_1, EDN76326_1, EDN76482_1, EDN76259_1, EDN76248_1, EDN77531_1, EDN76324_1

Subsystem: Transport, extracellular